A KEGG organism pathway
Organism: Xenorhabdus poinarii (Prokaryotes > Bacteria > Enterobacteria > Xenorhabdus) (part 1 of 2)
The steps and any description are KEGG's general ones. This genome's genes are matched to them by orthology.

Reaction sequence 1:
(1) L-Glutamate => L-Glutamyl-tRNA(Glu). tRNA(Glu) + L-Glutamate + ATP <=> L-Glutamyl-tRNA(Glu) + Diphosphate + AMP (R05578, EC 6.1.1.17). Catalysed by glutamyl-tRNA synthetase: gltX (XPG1_1156).
(2) L-Glutamyl-tRNA(Glu) => (S)-4-Amino-5-oxopentanoate. L-Glutamyl-tRNA(Glu) + NADPH + H+ <=> (S)-4-Amino-5-oxopentanoate + tRNA(Glu) + NADP+ (R04109, EC 1.2.1.70). Catalysed by glutamyl-tRNA reductase: hemA (XPG1_1889).
(3) (S)-4-Amino-5-oxopentanoate => 5-Aminolevulinate. 5-Aminolevulinate <=> (S)-4-Amino-5-oxopentanoate (R02272, EC 5.4.3.8). Catalysed by glutamate-1-semialdehyde 2,1-aminomutase: hemL (XPG1_0614), hemL (XPG1_2569).
(4) 5-Aminolevulinate => Porphobilinogen. 2 5-Aminolevulinate <=> Porphobilinogen + 2 H2O (R00036, EC 4.2.1.24). Catalysed by porphobilinogen synthase: hemB (XPG1_0714), hemB (XPG1_3069).
(5) Porphobilinogen => Hydroxymethylbilane. 4 Porphobilinogen + H2O <=> Hydroxymethylbilane + 4 Ammonia (R00084, EC 2.5.1.61). Catalysed by hydroxymethylbilane synthase: hemC (XPG1_3466).
(6) Hydroxymethylbilane => Uroporphyrinogen III. Hydroxymethylbilane <=> Uroporphyrinogen III + H2O (R03165, EC 4.2.1.75). Catalysed by uroporphyrinogen-III synthase: hemD (XPG1_3467).
(7) Uroporphyrinogen III => Coproporphyrinogen III. Uroporphyrinogen III <=> Coproporphyrinogen III + 4 CO2 (R03197, EC 4.1.1.37). Catalysed by uroporphyrinogen decarboxylase: hemE (XPG1_3144).
(8) Coproporphyrinogen III => Protoporphyrinogen IX. Coproporphyrinogen III + Oxygen <=> Protoporphyrinogen IX + 2 CO2 + 2 H2O (R03220, EC 1.3.3.3). Catalysed by coproporphyrinogen III oxidase: hemF (XPG1_1115). Alternatively: Coproporphyrinogen III + 2 S-Adenosyl-L-methionine <=> Protoporphyrinogen IX + 2 CO2 + 2 L-Methionine + 2 5'-Deoxyadenosine (R06895, EC 1.3.98.3). Catalysed by oxygen-independent coproporphyrinogen III oxidase: hemN (XPG1_0159).
(9) Protoporphyrinogen IX => Protoporphyrin. Protoporphyrinogen IX + 3 Quinone <=> Protoporphyrin + 3 Hydroquinone (R09489, EC 1.3.5.3). Catalysed by menaquinone-dependent protoporphyrinogen oxidase: hemG (XPG1_3059).
(10) Protoporphyrin => Heme. Protoporphyrin + Fe2+ <=> Heme + 2 H+ (R00310, EC 4.98.1.1). Catalysed by protoporphyrin/coproporphyrin ferrochelatase: hemH (XPG1_0490).

Reaction sequence 2:
(1) Malonyl-[acyl-carrier protein] => Malonyl-[acp] methyl ester. S-Adenosyl-L-methionine + Malonyl-[acyl-carrier protein] <=> S-Adenosyl-L-homocysteine + Malonyl-[acp] methyl ester (R09543, EC 2.1.1.197). Catalysed by malonyl-CoA O-methyltransferase: bioC (XPG1_2322).
(2) Malonyl-[acp] methyl ester => 3-Ketoglutaryl-[acp] methyl ester. Malonyl-[acp] methyl ester + Malonyl-[acyl-carrier protein] <=> 3-Ketoglutaryl-[acp] methyl ester + CO2 + Acyl-carrier protein (R10115, EC 2.3.1.179, 2.3.1.41). Catalysed by 3-oxoacyl-[acyl-carrier-protein] synthase I: fabB (XPG1_1188), XPG1_3709; 3-oxoacyl-[acyl-carrier-protein] synthase II: fabF (XPG1_1320), XPG1_2587, XPG1_3707.
(3) 3-Ketoglutaryl-[acp] methyl ester => 3-Hydroxyglutaryl-[acp] methyl ester. 3-Ketoglutaryl-[acp] methyl ester + NADPH + H+ <=> 3-Hydroxyglutaryl-[acp] methyl ester + NADP+ (R10116, EC 1.1.1.100). Catalysed by 3-oxoacyl-[acyl-carrier protein] reductase: yjgI (XPG1_0102), fabG (XPG1_0795), fabG (XPG1_1318), CBR (XPG1_3704).
(4) 3-Hydroxyglutaryl-[acp] methyl ester => Enoylglutaryl-[acp] methyl ester. 3-Hydroxyglutaryl-[acp] methyl ester <=> Enoylglutaryl-[acp] methyl ester + H2O (R10117, EC 4.2.1.59). Catalysed by 3-hydroxyacyl-[acyl-carrier-protein] dehydratase: fabZ (XPG1_2957).
(5) Enoylglutaryl-[acp] methyl ester => Glutaryl-[acp] methyl ester. Enoylglutaryl-[acp] methyl ester + NADPH + H+ <=> Glutaryl-[acp] methyl ester + NADP+ (R10118, EC 1.3.1.10). Catalysed by enoyl-[acyl-carrier protein] reductase I: fabI (XPG1_1592).
(6) Glutaryl-[acp] methyl ester => 3-Ketopimeloyl-[acp] methyl ester. Glutaryl-[acp] methyl ester + Malonyl-[acyl-carrier protein] <=> 3-Ketopimeloyl-[acp] methyl ester + CO2 + Acyl-carrier protein (R10119, EC 2.3.1.179, 2.3.1.41). Catalysed by 3-oxoacyl-[acyl-carrier-protein] synthase I: fabB, XPG1_3709; 3-oxoacyl-[acyl-carrier-protein] synthase II: fabF, XPG1_2587, XPG1_3707.
(7) 3-Ketopimeloyl-[acp] methyl ester => 3-Hydroxypimeloyl-[acp] methyl ester. 3-Ketopimeloyl-[acp] methyl ester + NADPH + H+ <=> 3-Hydroxypimeloyl-[acp] methyl ester + NADP+ (R10120, EC 1.1.1.100). Catalysed by 3-oxoacyl-[acyl-carrier protein] reductase: yjgI, fabG, CBR.
(8) 3-Hydroxypimeloyl-[acp] methyl ester => Enoylpimeloyl-[acp] methyl ester. 3-Hydroxypimeloyl-[acp] methyl ester <=> Enoylpimeloyl-[acp] methyl ester + H2O (R10121, EC 4.2.1.59). Catalysed by 3-hydroxyacyl-[acyl-carrier-protein] dehydratase: fabZ.
(9) Enoylpimeloyl-[acp] methyl ester => Pimeloyl-[acyl-carrier protein] methyl ester. Enoylpimeloyl-[acp] methyl ester + NADPH + H+ <=> Pimeloyl-[acyl-carrier protein] methyl ester + NADP+ (R10122, EC 1.3.1.10). Catalysed by enoyl-[acyl-carrier protein] reductase I: fabI.
(10) Pimeloyl-[acyl-carrier protein] methyl ester => Pimeloyl-[acyl-carrier protein]. Pimeloyl-[acyl-carrier protein] methyl ester + H2O <=> Pimeloyl-[acyl-carrier protein] + Methanol (R09725, EC 3.1.1.85). Catalysed by pimeloyl-[acyl-carrier protein] methyl ester esterase: bioH (XPG1_0125).

Reaction sequence 3:
(1) GTP => 2,5-Diamino-6-(5-phospho-D-ribosylamino)pyrimidin-4(3H)-one. GTP + 4 H2O <=> Formate + 2,5-Diamino-6-(5-phospho-D-ribosylamino)pyrimidin-4(3H)-one + 2 Orthophosphate (R00425, EC 3.5.4.25). Catalysed by GTP cyclohydrolase II: ribA (XPG1_0652), ribA (XPG1_1680), XPG1_1867, ribA (XPG1_2698).
(2) 2,5-Diamino-6-(5-phospho-D-ribosylamino)pyrimidin-4(3H)-one => 5-Amino-6-(5'-phosphoribosylamino)uracil. 2,5-Diamino-6-(5-phospho-D-ribosylamino)pyrimidin-4(3H)-one + H2O <=> 5-Amino-6-(5'-phosphoribosylamino)uracil + Ammonia (R03459, EC 3.5.4.26). Catalysed by diaminohydroxyphosphoribosylaminopyrimidine deaminase / 5-amino-6-(5-phosphoribosylamino)uracil reductase: ribD (XPG1_0431).
(3) 5-Amino-6-(5'-phosphoribosylamino)uracil => 5-Amino-6-(5'-phospho-D-ribitylamino)uracil. 5-Amino-6-(5'-phospho-D-ribitylamino)uracil + NADP+ <=> 5-Amino-6-(5'-phosphoribosylamino)uracil + NADPH + H+ (R03458, EC 1.1.1.193). Catalysed by diaminohydroxyphosphoribosylaminopyrimidine deaminase / 5-amino-6-(5-phosphoribosylamino)uracil reductase: ribD.
(4) 5-Amino-6-(5'-phospho-D-ribitylamino)uracil => 5-Amino-6-(1-D-ribitylamino)uracil. 5-Amino-6-(5'-phospho-D-ribitylamino)uracil + H2O <=> 5-Amino-6-(1-D-ribitylamino)uracil + Orthophosphate (R07280, EC 3.1.3.104). Catalysed by FMN hydrolase / 5-amino-6-(5-phospho-D-ribitylamino)uracil phosphatase: XPG1_3459.
(5) New starting compound: D-Ribulose 5-phosphate => L-3,4-Dihydroxybutan-2-one 4-phosphate. D-Ribulose 5-phosphate <=> L-3,4-Dihydroxybutan-2-one 4-phosphate + Formate (R07281, EC 4.1.99.12). Catalysed by 3,4-dihydroxy 2-butanone 4-phosphate synthase: ribB (XPG1_3004).
(6) 5-Amino-6-(1-D-ribitylamino)uracil + L-3,4-Dihydroxybutan-2-one 4-phosphate => 6,7-Dimethyl-8-(D-ribityl)lumazine. 5-Amino-6-(1-D-ribitylamino)uracil + L-3,4-Dihydroxybutan-2-one 4-phosphate <=> 6,7-Dimethyl-8-(D-ribityl)lumazine + 2 H2O + Orthophosphate (R04457, EC 2.5.1.78). Catalysed by 6,7-dimethyl-8-ribityllumazine synthase: ribH (XPG1_0432).
(7) 6,7-Dimethyl-8-(D-ribityl)lumazine => Riboflavin. 2 6,7-Dimethyl-8-(D-ribityl)lumazine <=> Riboflavin + 5-Amino-6-(1-D-ribitylamino)uracil (R00066, EC 2.5.1.9). Catalysed by riboflavin synthase: ribE (XPG1_1577).
(8) Riboflavin => FMN. ATP + Riboflavin <=> ADP + FMN (R00549, EC 2.7.1.26). Catalysed by riboflavin kinase / FMN adenylyltransferase: ribF (XPG1_2832).
(9) FMN => FAD. ATP + FMN <=> Diphosphate + FAD (R00161, EC 2.7.7.2). Catalysed by riboflavin kinase / FMN adenylyltransferase: ribF.

Reaction sequence 4:
(1) Chorismate <=> 4-Hydroxybenzoate. 4-Hydroxybenzoate + Pyruvate <=> Chorismate (R01302, EC 4.1.3.40). Catalysed by chorismate lyase: ubiC (XPG1_3121).
(2) 4-Hydroxybenzoate + all-trans-Polyprenyl diphosphate => 4-Hydroxy-3-polyprenylbenzoate. all-trans-Polyprenyl diphosphate + 4-Hydroxybenzoate <=> 4-Hydroxy-3-polyprenylbenzoate + Diphosphate (R05000, EC 2.5.1.39). Catalysed by 4-hydroxybenzoate polyprenyltransferase: ubiA (XPG1_3120).
(3) 4-Hydroxy-3-polyprenylbenzoate => 2-Polyprenylphenol. 2-Polyprenylphenol + CO2 <=> 4-Hydroxy-3-polyprenylbenzoate (R04985, EC 4.1.1.98). Catalysed by 4-hydroxy-3-polyprenylbenzoate decarboxylase: ubiD (XPG1_3066); flavin prenyltransferase: ubiX (XPG1_1210).
(4) 2-Polyprenylphenol => 2-Polyprenyl-6-hydroxyphenol. 2-Polyprenylphenol + NADPH + H+ + Oxygen <=> 2-Polyprenyl-6-hydroxyphenol + NADP+ + H2O (R08768, EC 1.14.13.240). Catalysed by 2-polyprenylphenol 6-hydroxylase: visC (XPG1_0744).
(5) 2-Polyprenyl-6-hydroxyphenol => 2-Polyprenyl-6-methoxyphenol. 2-Polyprenyl-6-hydroxyphenol + S-Adenosyl-L-methionine <=> 2-Polyprenyl-6-methoxyphenol + S-Adenosyl-L-homocysteine (R08769, EC 2.1.1.222). Catalysed by 2-polyprenyl-6-hydroxyphenyl methylase / 3-demethylubiquinone-9 3-methyltransferase: ubiG (XPG1_0861).
(6) 2-Polyprenyl-6-methoxyphenol => 2-Methoxy-6-all-trans-polyprenyl-1,4-benzoquinol. 2-Polyprenyl-6-methoxyphenol + Oxygen <=> 2-Methoxy-6-all-trans-polyprenyl-1,4-benzoquinol + H2O (R12658, EC 1.14.13.-). Catalysed by 2-octaprenyl-6-methoxyphenol hydroxylase: ubiH (XPG1_0743).
(7) 2-Methoxy-6-all-trans-polyprenyl-1,4-benzoquinol => 5-Methoxy-2-methyl-3-(all-trans-polyprenyl)benzene-1,4-diol. S-Adenosyl-L-methionine + 2-Methoxy-6-all-trans-polyprenyl-1,4-benzoquinol <=> S-Adenosyl-L-homocysteine + 5-Methoxy-2-methyl-3-(all-trans-polyprenyl)benzene-1,4-diol (R09737, EC 2.1.1.201). Catalysed by demethylmenaquinone methyltransferase / 2-methoxy-6-polyprenyl-1,4-benzoquinol methylase: ubiE (XPG1_3075).
(8) 5-Methoxy-2-methyl-3-(all-trans-polyprenyl)benzene-1,4-diol => 3-Demethylubiquinol. 5-Methoxy-2-methyl-3-(all-trans-polyprenyl)benzene-1,4-diol + Reduced acceptor + Oxygen <=> 3-Demethylubiquinol + Acceptor + H2O (R12067, EC 1.14.99.60). Catalysed by 3-demethoxyubiquinol 3-hydroxylase: ubiF (XPG1_2411).
(9) 3-Demethylubiquinol => Ubiquinol. S-Adenosyl-L-methionine + 3-Demethylubiquinol <=> S-Adenosyl-L-homocysteine + Ubiquinol (R12657, EC 2.1.1.64). Catalysed by 2-polyprenyl-6-hydroxyphenyl methylase / 3-demethylubiquinone-9 3-methyltransferase: ubiG.

Reaction sequence 5 (genes listed for only part of it):
(1) GTP => Formamidopyrimidine nucleoside triphosphate. GTP + H2O <=> Formamidopyrimidine nucleoside triphosphate (R00428, EC 3.5.4.16). Catalysed by GTP cyclohydrolase IA: folE (XPG1_2272).
(2) Formamidopyrimidine nucleoside triphosphate => 2,5-Diaminopyrimidine nucleoside triphosphate. Formamidopyrimidine nucleoside triphosphate + H2O <=> 2,5-Diaminopyrimidine nucleoside triphosphate + Formate (R05046, EC 3.5.4.16). Catalysed by GTP cyclohydrolase IA: folE.
(3) 2,5-Diaminopyrimidine nucleoside triphosphate <=> 2,5-Diamino-6-(5'-triphosphoryl-3',4'-trihydroxy-2'-oxopentyl)-amino-4-oxopyrimidine (R05048, EC 3.5.4.16). Catalysed by GTP cyclohydrolase IA: folE.
(4) 2,5-Diamino-6-(5'-triphosphoryl-3',4'-trihydroxy-2'-oxopentyl)-amino-4-oxopyrimidine => 7,8-Dihydroneopterin 3'-triphosphate. 7,8-Dihydroneopterin 3'-triphosphate + H2O <=> 2,5-Diamino-6-(5'-triphosphoryl-3',4'-trihydroxy-2'-oxopentyl)-amino-4-oxopyrimidine (R04639, EC 3.5.4.16). Catalysed by GTP cyclohydrolase IA: folE.
(5) 7,8-Dihydroneopterin 3'-triphosphate => Dihydroneopterin phosphate. 7,8-Dihydroneopterin 3'-triphosphate + H2O <=> Dihydroneopterin phosphate + Diphosphate (R04638, EC 3.6.1.67). Catalysed by dihydroneopterin triphosphate diphosphatase: nudB (XPG1_1814).
(6) Dihydroneopterin phosphate => 7,8-Dihydroneopterin. Reaction R04621. No gene is listed for this step.
Alternative to steps 5-6: 7,8-Dihydroneopterin 3'-triphosphate => 7,8-Dihydroneopterin. 7,8-Dihydroneopterin 3'-triphosphate + 3 H2O <=> 7,8-Dihydroneopterin + 3 Orthophosphate (R04620, EC 3.1.3.1). Catalysed by alkaline phosphatase: phoA (XPG1_2859).
(7) 7,8-Dihydroneopterin => 6-(Hydroxymethyl)-7,8-dihydropterin. 7,8-Dihydroneopterin <=> Glycolaldehyde + 6-(Hydroxymethyl)-7,8-dihydropterin (R03504, EC 4.1.2.25). Catalysed by 7,8-dihydroneopterin aldolase/epimerase/oxygenase: folB (XPG1_3012).
(8) 6-(Hydroxymethyl)-7,8-dihydropterin => 6-Hydroxymethyl-7,8-dihydropterin diphosphate. ATP + 6-(Hydroxymethyl)-7,8-dihydropterin <=> AMP + 6-Hydroxymethyl-7,8-dihydropterin diphosphate (R03503, EC 2.7.6.3). Catalysed by 2-amino-4-hydroxy-6-hydroxymethyldihydropteridine diphosphokinase: folK (XPG1_0605).
(9) From the product of step 7: 6-(Hydroxymethyl)-7,8-dihydropterin => Dihydropteroate. 6-(Hydroxymethyl)-7,8-dihydropterin + 4-Aminobenzoate <=> Dihydropteroate + H2O (R03066, EC 2.5.1.15). Catalysed by dihydropteroate synthase: folP (XPG1_3394).
(10) From the product of step 8: 6-Hydroxymethyl-7,8-dihydropterin diphosphate => Dihydropteroate. 6-Hydroxymethyl-7,8-dihydropterin diphosphate + 4-Aminobenzoate <=> Diphosphate + Dihydropteroate (R03067, EC 2.5.1.15). Catalysed by dihydropteroate synthase: folP.
(11) Dihydropteroate => Dihydrofolate. ATP + Dihydropteroate + L-Glutamate <=> ADP + Orthophosphate + Dihydrofolate (R02237, EC 6.3.2.12, 6.3.2.17). Catalysed by dihydrofolate synthase / folylpolyglutamate synthase: folC (XPG1_1206).
(12) Dihydrofolate <=> Tetrahydrofolate. Tetrahydrofolate + NAD+ <=> Dihydrofolate + NADH + H+ (R00936, EC 1.5.1.3). Catalysed by dihydrofolate reductase: folA (XPG1_2991). Alternatively: Tetrahydrofolate + NADP+ <=> Dihydrofolate + NADPH + H+ (R00939, EC 1.5.1.3). Catalysed by dihydrofolate reductase: folA.

Reaction sequence 6 (genes listed for only part of it):
(1) Sulfur-carrier protein => Adenylyl-[sulfur-carrier protein]. Sulfur-carrier protein + ATP <=> Adenylyl-[sulfur-carrier protein] + Diphosphate (R07459, EC 2.7.7.73). Catalysed by sulfur carrier protein ThiS adenylyltransferase: thiF (XPG1_3149).
(2) Adenylyl-[sulfur-carrier protein] => Thiocarboxy-[sulfur-carrier protein]. [Enzyme]-S-sulfanylcysteine + Adenylyl-[sulfur-carrier protein] + Reduced acceptor <=> AMP + Thiocarboxy-[sulfur-carrier protein] + [Enzyme]-cysteine + Acceptor (R07461, EC 2.8.1.4). Catalysed by tRNA uracil 4-sulfurtransferase: thiI (XPG1_0449).
(3) New starting compound: L-Tyrosine => Iminoglycine. L-Tyrosine + S-Adenosyl-L-methionine + Reduced acceptor <=> Iminoglycine + 4-Cresol + 5'-Deoxyadenosine + L-Methionine + Acceptor (R10246, EC 4.1.99.19). Catalysed by 2-iminoacetate synthase: thiH (XPG1_3152).
(4) 1-Deoxy-D-xylulose 5-phosphate + Iminoglycine + Thiocarboxy-[sulfur-carrier protein] => 2-[(2R,5Z)-2-Carboxy-4-methylthiazol-5(2H)-ylidene]ethyl phosphate. 1-Deoxy-D-xylulose 5-phosphate + Iminoglycine + Thiocarboxy-[sulfur-carrier protein] <=> 2-[(2R,5Z)-2-Carboxy-4-methylthiazol-5(2H)-ylidene]ethyl phosphate + Sulfur-carrier protein + 2 H2O (R10247, EC 2.8.1.10). Catalysed by thiazole synthase: thiG (XPG1_3151).
(5) 2-[(2R,5Z)-2-Carboxy-4-methylthiazol-5(2H)-ylidene]ethyl phosphate => 2-(2-Carboxy-4-methylthiazol-5-yl)ethyl phosphate. Reaction R09977. No gene is listed for this step.
(6) New starting compound: Aminoimidazole ribotide => 4-Amino-2-methyl-5-(phosphooxymethyl)pyrimidine. Aminoimidazole ribotide + S-Adenosyl-L-methionine <=> 4-Amino-2-methyl-5-(phosphooxymethyl)pyrimidine + 5'-Deoxyadenosine + L-Methionine + Formate + CO (R03472, EC 4.1.99.17). Catalysed by phosphomethylpyrimidine synthase: thiC (XPG1_3147).
(7) 4-Amino-2-methyl-5-(phosphooxymethyl)pyrimidine => 4-Amino-5-hydroxymethyl-2-methylpyrimidine diphosphate. ATP + 4-Amino-2-methyl-5-(phosphooxymethyl)pyrimidine <=> ADP + 4-Amino-5-hydroxymethyl-2-methylpyrimidine diphosphate (R04509, EC 2.7.4.7). Catalysed by hydroxymethylpyrimidine/phosphomethylpyrimidine kinase: thiD (XPG1_1438).
(8) 4-Amino-5-hydroxymethyl-2-methylpyrimidine diphosphate + 2-(2-Carboxy-4-methylthiazol-5-yl)ethyl phosphate => Thiamin monophosphate. 4-Amino-5-hydroxymethyl-2-methylpyrimidine diphosphate + 2-(2-Carboxy-4-methylthiazol-5-yl)ethyl phosphate <=> Thiamin monophosphate + Diphosphate + CO2 (R10712, EC 2.5.1.3). Catalysed by thiamine-phosphate pyrophosphorylase: thiE (XPG1_3148).
(9) Thiamin monophosphate => Thiamin diphosphate. ATP + Thiamin monophosphate <=> ADP + Thiamin diphosphate (R00617, EC 2.7.4.16). Catalysed by thiamine-monophosphate kinase: thiL (XPG1_0434).

Reaction sequence 7:
(1) L-Glutamyl-tRNA(Glu) => (S)-4-Amino-5-oxopentanoate. Reaction R04109 (hemA), as in step 2 of reaction sequence 1.
(2) (S)-4-Amino-5-oxopentanoate => 5-Aminolevulinate. Reaction R02272 (hemL), as in step 3 of reaction sequence 1.
(3) 5-Aminolevulinate => Porphobilinogen. Reaction R00036 (hemB), as in step 4 of reaction sequence 1.
(4) Porphobilinogen => Hydroxymethylbilane. Reaction R00084 (hemC), as in step 5 of reaction sequence 1.
(5) Hydroxymethylbilane => Uroporphyrinogen III. Reaction R03165 (hemD), as in step 6 of reaction sequence 1.
(6) Uroporphyrinogen III => Precorrin 2. 2 S-Adenosyl-L-methionine + Uroporphyrinogen III <=> 2 S-Adenosyl-L-homocysteine + Precorrin 2 (R03194, EC 2.1.1.107). Catalysed by uroporphyrin-III C-methyltransferase / precorrin-2 dehydrogenase / sirohydrochlorin ferrochelatase: cysG (XPG1_2780); uroporphyrin-III C-methyltransferase: hemX (XPG1_3468).
(7) Precorrin 2 => Sirohydrochlorin. Precorrin 2 + NAD+ <=> Sirohydrochlorin + NADH + H+ (R03947, EC 1.3.1.76). Catalysed by uroporphyrin-III C-methyltransferase / precorrin-2 dehydrogenase / sirohydrochlorin ferrochelatase: cysG.
(8) Sirohydrochlorin => Siroheme. Siroheme + 2 H+ <=> Fe2+ + Sirohydrochlorin (R02864, EC 4.99.1.4). Catalysed by uroporphyrin-III C-methyltransferase / precorrin-2 dehydrogenase / sirohydrochlorin ferrochelatase: cysG.

Reaction sequence 8:
(1) D-Erythrose 4-phosphate <=> 4-Phospho-D-erythronate. D-Erythrose 4-phosphate + NAD+ + H2O <=> 4-Phospho-D-erythronate + NADH + H+ (R01825, EC 1.2.1.72). Catalysed by D-erythrose 4-phosphate dehydrogenase: epd (XPG1_0286).
(2) 4-Phospho-D-erythronate <=> 2-Oxo-3-hydroxy-4-phosphobutanoate. 4-Phospho-D-erythronate + NAD+ <=> 2-Oxo-3-hydroxy-4-phosphobutanoate + NADH + H+ (R04210, EC 1.1.1.290). Catalysed by erythronate-4-phosphate dehydrogenase: pdxB (XPG1_1201).
(3) 2-Oxo-3-hydroxy-4-phosphobutanoate <=> O-Phospho-4-hydroxy-L-threonine. O-Phospho-4-hydroxy-L-threonine + 2-Oxoglutarate <=> 2-Oxo-3-hydroxy-4-phosphobutanoate + L-Glutamate (R05085, EC 2.6.1.52). Catalysed by phosphoserine aminotransferase: serC (XPG1_2205).
(4) O-Phospho-4-hydroxy-L-threonine => 2-Amino-3-oxo-4-phosphonooxybutyrate. O-Phospho-4-hydroxy-L-threonine + NAD+ <=> 2-Amino-3-oxo-4-phosphonooxybutyrate + NADH + H+ (R05681, EC 1.1.1.262). Catalysed by 4-hydroxythreonine-4-phosphate dehydrogenase: pdxA (XPG1_3379).
(5) 2-Amino-3-oxo-4-phosphonooxybutyrate => 3-Amino-2-oxopropyl phosphate. 2-Amino-3-oxo-4-phosphonooxybutyrate <=> 3-Amino-2-oxopropyl phosphate + CO2 (R07406, EC 1.1.1.262). Catalysed by 4-hydroxythreonine-4-phosphate dehydrogenase: pdxA.
(6) 3-Amino-2-oxopropyl phosphate => Pyridoxine phosphate. 3-Amino-2-oxopropyl phosphate + 1-Deoxy-D-xylulose 5-phosphate <=> Pyridoxine phosphate + Orthophosphate + 2 H2O (R05838, EC 2.6.99.2). Catalysed by pyridoxine 5-phosphate synthase: pdxJ (XPG1_0991).
(7) Pyridoxine phosphate => Pyridoxal phosphate. Pyridoxine phosphate + Oxygen <=> Hydrogen peroxide + Pyridoxal phosphate (R00278, EC 1.4.3.5). Catalysed by pyridoxamine 5'-phosphate oxidase: pdxH (XPG1_1589).

Reaction sequence 9:
(1) L-Glutamine => Carbamoyl phosphate. 2 ATP + L-Glutamine + HCO3- + H2O <=> 2 ADP + Orthophosphate + L-Glutamate + Carbamoyl phosphate (R00575, EC 6.3.5.5). Catalysed by carbamoyl-phosphate synthase large subunit: carB (XPG1_2839); carbamoyl-phosphate synthase small subunit: carA (XPG1_2838).
(2) Carbamoyl phosphate => N-Carbamoyl-L-aspartate. Carbamoyl phosphate + L-Aspartate <=> Orthophosphate + N-Carbamoyl-L-aspartate (R01397, EC 2.1.3.2). Catalysed by aspartate carbamoyltransferase catalytic subunit: pyrB (XPG1_0415); aspartate carbamoyltransferase regulatory subunit: pyrI (XPG1_0571).
(3) N-Carbamoyl-L-aspartate => (S)-Dihydroorotate. (S)-Dihydroorotate + H2O <=> N-Carbamoyl-L-aspartate (R01993, EC 3.5.2.3). Catalysed by dihydroorotase: pyrC (XPG1_2107).
(4) (S)-Dihydroorotate => Orotate. (S)-Dihydroorotate + Quinone <=> Orotate + Hydroquinone (R01868, EC 1.3.5.2). Catalysed by dihydroorotate dehydrogenase: pyrD (XPG1_2161).
(5) Orotate + 5-Phospho-alpha-D-ribose 1-diphosphate => Orotidine 5'-phosphate. Orotidine 5'-phosphate + Diphosphate <=> Orotate + 5-Phospho-alpha-D-ribose 1-diphosphate (R01870, EC 2.4.2.10). Catalysed by orotate phosphoribosyltransferase: pyrE (XPG1_3653).

This pathway is Biosynthesis of cofactors - Xenorhabdus poinarii.
KEGG pathway xpo01240
Class: Pathway map
